One subsystem of Model Exported from COBRA Toolbox (hongzhonglu/yeast_GEM_multi_omics_analysis), a genome-scale metabolic model of Saccharomyces cerevisiae S288C: 7 reactions and 3 genes.

- 4-(phosphonooxy)-L-threonine + H2O -> 4-hydroxy-L-threonine + phosphate in the cytoplasm. 4-hydroxy-L-threonine synthase, encoded by THR4 [YCR053W].
- H2O + oxygen + pyridoxamine 5'-phosphate -> ammonium + hydrogen peroxide + pyridoxal 5'-phosphate in the cytoplasm. pyridoxamine 5'-phosphate oxidase, encoded by PDX3 [YBR035C].
- oxygen + pyridoxine 5'-phosphate -> hydrogen peroxide + pyridoxal 5'-phosphate in the cytoplasm. pyridoxine 5'-phosphate oxidase, encoded by PDX3 [YBR035C]. rxnDirection curated (PR #227)
- oxygen + pyridoxine -> hydrogen peroxide + pyridoxal in the cytoplasm. pyridoxine oxidase, encoded by PDX3 [YBR035C].
- ammonium + 2 H2O + 0.5 oxygen + pyridoxal -> 2 hydrogen peroxide + pyridoxamine in the cytoplasm. pyridoxal oxidase, encoded by PDX3 [YBR035C].
- NADP(+) + pyridoxine <-> H+ + NADPH + pyridoxal in the cytoplasm. Pyridoxine:NADP+ 4-oxidoreductase, encoded by YPR127W. added after new annotation (PR #142)
- H2O + pyridoxamine 5'-phosphate -> phosphate + pyridoxamine in the cytoplasm. pyridoxamine phosphatase, no gene assigned.

Genes: THR4, PDX3, YPR127W

Subsystem: Vitamin b6 metabolism